iMb5G_B1 (SBRG/bigg_models_data), a genome-scale metabolic model of an organism or community that the file does not name: subsystems with one or two reactions

methane oxidation to methanol II
- methane + oxygen + a reduced electron acceptor → H2O + methanol + an oxidized electron acceptor in the periplasm. particulate methane monooxygenase (EC 1.14.18.3), encoded by (METBU_RS0118255) or (METBU_RS0118250) or (METBU_RS0118245).

methanol oxidation to formaldehyde I
- methanol + an oxidized electron acceptor → a reduced electron acceptor + formaldehyde in the periplasm. methanol dehydrogenase (cytochrome c) (EC 1.1.2.7), no gene assigned.
- formaldehyde [periplasm] → formaldehyde [cytoplasm]. fald transport from p to c, no gene assigned.

formate oxidation to CO2
- NAD+ + formate → NADH + CO2 in the cytoplasm. formate dehydrogenase (EC 1.2.1.2), encoded by (METBU_RS0103790) or (METBU_RS0113865) or (METBU_RS0113870) or (METBU_RS0113875) or (METBU_RS0113885).

RUMP-PWY, PWY-1861
- formaldehyde + D-ribulose 5-phosphate → hexulose 6-phosphate in the cytoplasm. 3-hexulose-6-phosphate synthase (EC 4.1.2.43), encoded by (METBU_RS0103955) or (METBU_RS0115890) or (METBU_RS0115910) or (METBU_RS0115930).
- hexulose 6-phosphate → D-fructose 6-phosphate in the cytoplasm. 3-hexulose-6-phosphate isomerase (EC 5.3.1.27), encoded by (METBU_RS0103955) or (METBU_RS0115895) or (METBU_RS0115915) or (METBU_RS0115935).

PWY-1861, NONOXIPENT-PWY
- D-fructose 6-phosphate + D-glyceraldehyde 3-phosphate → D-erythrose 4-phosphate + D-xylulose 5-phosphate in the cytoplasm. transketolase 2 (EC 2.2.1.1), no gene assigned.

PRPP biosynthesis
- D-ribose 5-phosphate + ATP → H+ + 5-phospho-alpha-D-ribose 1-diphosphate + AMP in the cytoplasm. ribose-phosphate pyrophosphokinase (EC 2.7.6.1), encoded by (METBU_RS0110500) or (METBU_RS0111555).

glycolysis IV (plant cytosol)
- D-fructose 6-phosphate + diphosphate ⇌ H+ + phosphate + fructose-1,6-bisphosphate in the cytoplasm. pyrophosphate-fructose 6-phosphate 1-phosphotransferase (EC 2.7.1.90), encoded by METBU_RS0111170.

PWY-1042, GLUCONEO-PWY
- fructose-1,6-bisphosphate ⇌ D-glyceraldehyde 3-phosphate + dihydroxyacetone phosphate in the cytoplasm. fructose-bisphosphate aldolase (EC 4.1.2.13), no gene assigned.
- D-glyceraldehyde 3-phosphate ⇌ dihydroxyacetone phosphate in the cytoplasm. triosephosphate isomerase (EC 5.3.1.1), encoded by METBU_RS0105770.

ANAGLYCOLYSIS-PWY, PWY-1042, GLUCONEO-PWY
- NAD+ + D-glyceraldehyde 3-phosphate + phosphate ⇌ NADH + H+ + 1,3-bisphospho-D-glycerate in the cytoplasm. glyceraldehyde-3-phosphate dehydrogenase (EC 1.2.1.12), encoded by (METBU_RS0117885) or (METBU_RS0122480).
- 1,3-bisphospho-D-glycerate + ADP ⇌ ATP + 3-phospho-D-glycerate in the cytoplasm. phosphoglycerate kinase (EC 2.7.2.3), encoded by METBU_RS0118680.

ANAGLYCOLYSIS-PWY, PWY-1622
- 3-phospho-D-glycerate ⇌ 2-phospho-D-glycerate in the cytoplasm. phosphoglycerate mutase (EC 5.4.2.1), encoded by METBU_RS0105465.

ANAGLYCOLYSIS-PWY, PWY-1622, P124-PWY, GLUCONEO-PWY
- 2-phospho-D-glycerate ⇌ H2O + phosphoenolpyruvate in the cytoplasm. enolase (EC 4.2.1.11), encoded by METBU_RS0102020.

ANAGLYCOLYSIS-PWY, P124-PWY
- 2 H+ + ADP + phosphoenolpyruvate → ATP + pyruvate-A in the cytoplasm. pyruvate kinase (EC 2.7.1.40), no gene assigned.

RUMP-PWY, P124-PWY, ANAGLYCOLYSIS-PWY, GLUCONEO-PWY
- D-fructose 6-phosphate → D-glucose 6-phosphate in the cytoplasm. glucose-6-phosphate isomerase (EC 5.3.1.9), encoded by METBU_RS0114795.

RUMP-PWY, OXIDATIVEPENT-PWY
- D-glucose 6-phosphate + NADP+ → H+ + 6-phospho D-glucono-1,5-lactone + NADPH in the cytoplasm. glucose 6-phosphate dehydrogenase (EC 1.1.1.49), no gene assigned.
- H2O + 6-phospho D-glucono-1,5-lactone → H+ + 6-phospho D-gluconate in the cytoplasm. 6-phosphogluconolactonase (EC 3.1.1.31), encoded by METBU_RS0116225.

Entner-Doudoroff shunt
- 6-phospho D-gluconate → H2O + 2-dehydro-3-deoxy-D-gluconate-6-phosphate in the cytoplasm. 6-phosphogluconate dehydratase (EC 4.2.1.12), encoded by METBU_RS0109185.
- H+ + 2-dehydro-3-deoxy-D-gluconate-6-phosphate → D-glyceraldehyde 3-phosphate + pyruvate-B in the cytoplasm. 2-dehydro-3-deoxy-phosphogluconate aldolase (EC 4.1.2.14), encoded by METBU_RS0109190.

pyruvate fermentation to acetate IV
- acetylphosphate + CoA ⇌ phosphate + acetyl-CoA in the cytoplasm. phosphotransacetylase (EC 2.3.1.8), encoded by METBU_RS0109465.
- ADP + acetylphosphate → ATP + acetate in the cytoplasm. acetate kinase (EC 2.7.2.1), encoded by METBU_RS0107420.

pyruvate fermentation to acetate II
- NAD+ + pyruvate + CoA → NADH + CO2 + acetyl-CoA in the cytoplasm. pyruvate dehydrogenase (EC 1.2.1.-), no gene assigned.

PWY-1622, GLUCONEO-PWY, TCA
- NAD+ + (S)-malate ⇌ NADH + H+ + oxaloacetate in the cytoplasm. malate dehydrogenase (EC 1.1.1.37), encoded by METBU_RS0110745.

PWY-1622, GLYSYN-PWY, 1CMET2-PWY
- L-serine + tetrahydrofolate ⇌ H2O + glycine + 5,10-methylenetetrahydrofolate in the cytoplasm. serine hydroxymethyltransferase (EC 2.1.2.1), encoded by METBU_RS0110760.

PWY-1722, 1CMET2-PWY
- NADP+ + 5,10-methylenetetrahydrofolate ⇌ NADPH + 5,10-methenyltetrahydrofolate in the cytoplasm. methylenetetrahydrofolate dehydrogenase (nadp) (EC 1.5.1.5), encoded by METBU_RS0108920.

PWY-6613, PWY-1722, 1CMET2-PWY
- H2O + 5,10-methenyltetrahydrofolate ⇌ H+ + 10-formyl-tetrahydrofolate in the cytoplasm. methenyltetrahydrofolate cyclohydrolase (EC 3.5.4.9), encoded by (METBU_RS0119010) or (METBU_RS0108920).

formate assimilation into 5,10-methylenetetrahydrofolate
- formate + ATP + tetrahydrofolate ⇌ phosphate + ADP + 10-formyl-tetrahydrofolate in the cytoplasm. formate-tetrahydrofolate ligase (EC 6.3.4.3), encoded by METBU_RS0110765.

PWYQT-4429, PWY-6142
- H+ + bicarbonate ⇌ H2O + CO2 in the cytoplasm. carbonic anhydrase (EC 4.2.1.1), encoded by (METBU_RS0106120) or (METBU_RS0112715) or (METBU_RS0118430).

PWY-5675, PWY-5913, GLUTSYNIII-PWY, GLUTAMATESYN-RXN
- 2 H+ + NADPH + ammonia + 2-oxoglutarate → H2O + NADP+ + L-glutamate in the cytoplasm. glutamate synthase (EC 1.4.1.4), encoded by METBU_RS0109780.

ASPARTATESYN-PWY, PWY-5913, ASPARTATE-DEG1-PWY, MALATE-ASPARTATE-SHUTTLE-PWY
- oxaloacetate + L-glutamate ⇌ 2-oxoglutarate + L-aspartate in the cytoplasm. aspartate aminotransferase (EC 2.6.1.1), no gene assigned.

DAPLYSINESYN-PWY, P101-PWY, HOMOSERSYN-PWY
- ATP + L-aspartate → ADP + L-aspartyl-4-phosphate in the cytoplasm. aspartate kinase (EC 2.7.2.4), encoded by METBU_RS0107360.
- H+ + NADPH + L-aspartyl-4-phosphate → phosphate + NADP+ + L-aspartate-semialdehyde in the cytoplasm. aspartate-semialdehyde dehydrogenase (EC 1.2.1.11), encoded by METBU_RS0118810.

L-homoserine biosynthesis
- NADH + H+ + L-aspartate-semialdehyde → NAD+ + L-homoserine in the cytoplasm. homoserine dehydrogenase (EC 1.1.1.3), encoded by METBU_RS0103535.

L-threonine biosynthesis
- ATP + L-homoserine → H+ + ADP + O-phospho-L-homoserine in the cytoplasm. homoserine kinase (EC 2.7.1.39), encoded by METBU_RS0109920.
- H2O + O-phospho-L-homoserine → phosphate + L-threonine in the cytoplasm. threonine synthase (EC 4.2.3.1), encoded by METBU_RS0103540.

ILEUSYN-PWY, PWY66-428
- L-threonine → H+ + ammonia + 2-oxobutanoate in the cytoplasm. threonine deaminase (EC 4.3.1.19), encoded by METBU_RS0119530.

L-alanine degradation IV
- NADH + 2 H+ + pyruvate + ammonia → H2O + NAD+ + L-alanine in the cytoplasm. alanine dehydrogenase (EC 1.4.1.1), encoded by METBU_RS0118315.

ARGSYNBSUB-PWY, PWY-5686
- 2 ATP + bicarbonate + ammonia → H+ + phosphate + 2 ADP + carbamoyl-phosphate in the cytoplasm. carbamoyl phosphate synthase (EC 6.3.5.5), encoded by (METBU_RS0105800) or (METBU_RS0105805).

Kdo transfer to lipid IVA I
- CMP-3-deoxy-D-manno-octulosonate + lipid IVA → H+ + alpha-Kdo-(2->6)-lipid IVA + CMP in the cytoplasm. 3-deoxy-D-manno-octulosonic acid transferase (EC 2.4.99.12), encoded by METBU_RS0100005.
- CMP-3-deoxy-D-manno-octulosonate + alpha-Kdo-(2->6)-lipid IVA → H+ + CMP + alpha-Kdo-(2->4)-alpha-Kdo-(2->6)-lipid IVA in the cytoplasm. 3-deoxy-D-manno-octulosonic acid transferase 2 (EC 2.4.99.13), no gene assigned.

superpathway of (Kdo)2-lipid A biosynthesis
- a dodecanoyl-[acp] + alpha-Kdo-(2->4)-alpha-Kdo-(2->6)-lipid IVA → (KDO)2-(lauroyl)-lipid IVA + a holo-[acyl-carrier protein] in the cytoplasm. endotoxin synthesis (lauroyl transferase) (EC 2.3.1.-), no gene assigned.
- (KDO)2-(lauroyl)-lipid IVA + a myristoyl-[acp] → a holo-[acyl-carrier protein] + Kdo2-lipid A in the cytoplasm. endotoxin synthesis (myristoyl transferase) (EC 2.3.1.-), no gene assigned.

glycogen biosynthesis I (from ADP-D-Glucose)
- H+ + ATP + alpha-D-glucose 1-phosphate → diphosphate + ADP-alpha-D-glucose in the cytoplasm. glucose-1-phosphate adenylyltransferase (EC 2.7.7.27), encoded by METBU_RS0118915.

UDP-alpha-D-glucose biosynthesis I
- H+ + UTP + alpha-D-glucose 1-phosphate → diphosphate + UDP-D-glucose in the cytoplasm. glucose-1-phosphate uridylyltransferase (EC 2.7.7.9), encoded by METBU_RS0100310.

UDP-alpha-D-galactose biosynthesis
- UDP-D-glucose → UDP-alpha-D-galactose in the cytoplasm. udp-glucose 4-epimerase (EC 5.1.3.2), no gene assigned.

NONMEVIPP-PWY, PYRIDOXSYN-PWY
- H+ + D-glyceraldehyde 3-phosphate + pyruvate → CO2 + 1-deoxy-D-xylulose 5-phosphate in the cytoplasm. 1-deoxy-d-xylulose-5-phosphate synthase (EC 2.2.1.7), encoded by (METBU_RS0106515) or (METBU_RS0122430).

PWY-5122, PWY-5123
- isopentenyl diphosphate + dimethylallyl diphosphate → diphosphate + geranyl diphosphate in the cytoplasm. dimethylallyltranstransferase (EC 2.5.1.1), encoded by METBU_RS0122435.

trans, trans-farnesyl diphosphate biosynthesis
- isopentenyl diphosphate + geranyl diphosphate → diphosphate + (2E,6E)-farnesyl diphosphate in the cytoplasm. farnesyltranstransferase (EC 2.5.1.10), encoded by METBU_RS0122435.

epoxysqualene biosynthesis
- NADH + H+ + 2 (2E,6E)-farnesyl diphosphate → NAD+ + 2 diphosphate + squalene in the cytoplasm. squalene synthase (EC 2.5.1.21), encoded by METBU_RS0122405.
- oxygen + H+ + NADPH + squalene → H2O + NADP+ + (3S)-2,3-epoxy-2,3-dihydrosqualene in the cytoplasm. squalene monooxygenase (EC 1.14.13.132), encoded by METBU_RS0120030.

lanosterol biosynthesis
- (3S)-2,3-epoxy-2,3-dihydrosqualene → lanosterol in the cytoplasm. lanosterol synthase (EC 5.4.99.7), encoded by METBU_RS0120035.

di-trans,poly-cis-undecaprenyl phosphate biosynthesis
- 8 isopentenyl diphosphate + (2E,6E)-farnesyl diphosphate → 8 diphosphate + di-trans,octa-cis-undecaprenyl diphosphate in the cytoplasm. undecaprenyl diphosphate synthase (EC 2.5.1.31), encoded by METBU_RS0109730.

L-alanine degradation I
- L-alanine ⇌ D-alanine in the cytoplasm. alanine racemase (EC 5.1.1.1), encoded by METBU_RS0106650.

peptidoglycan biosynthesis I (meso-diaminopimelate containing)
- di-trans,octa-cis-undecaprenyl phosphate + UDP-N-acetylmuramoyl-L-alanyl-D-glutamyl-meso-2,6-diaminopimelyl-D-alanyl-D-alanine → UMP + N-acetylmuramoyl-L-alanyl-D-glutamyl-meso-2,6-diaminopimelyl-D-alanyl-D-alanine-diphosphoundecaprenol in the cytoplasm. phospho-n-acetylmuramoyl-pentapeptide- transferase (EC 2.7.8.13), encoded by METBU_RS0117800.

L-methionine biosynthesis I
- L-homoserine + succinyl-CoA → CoA + O-succinyl-L-homoserine in the cytoplasm. homoserine o-succinyltransferase (EC 2.3.1.46), encoded by METBU_RS0119655.

SO4ASSIM-PWY-1
- 5 H+ + 3 NADPH + sulfite → 3 H2O + 3 NADP+ + hydrogen sulfide in the cytoplasm. sulfite reductase  nadph (EC 1.8.1.2), encoded by (METBU_RS0109785) or (METBU_RS0111080) or (METBU_RS0116765) or (METBU_RS0116770).

L-cysteine biosynthesis I
- acetyl-CoA + L-serine → CoA + O-acetyl-L-serine in the cytoplasm. serine acetyltransferase (EC 2.3.1.30), encoded by (METBU_RS0110915) or (METBU_RS0101020) or (METBU_RS0120285).
- hydrogen sulfide + O-acetyl-L-serine → H+ + acetate + L-cysteine in the cytoplasm. cysteine synthase (EC 2.5.1.47), encoded by (METBU_RS0102735) or (METBU_RS0106030).

SO4ASSIM-PWY, PWY-5340
- H+ + ATP + sulfate → diphosphate + adenosine 5'-phosphosulfate in the cytoplasm. sulfate adenylyltransferase (EC 2.7.7.4), encoded by (METBU_RS0107485) or (METBU_RS0107495).
- ATP + adenosine 5'-phosphosulfate → H+ + ADP + phosphoadenosine-5'-phosphosulfate in the cytoplasm. adenylyl-sulfate kinase (EC 2.7.1.25), encoded by (METBU_RS0100290) or (METBU_RS0107495).

thioredoxin pathway
- H+ + NADPH + an oxidized thioredoxin → NADP+ + a reduced thioredoxin in the cytoplasm. thioredoxin reductase (nadph) (EC 1.8.1.9), encoded by METBU_RS0122270.

assimilatory sulfate reduction I
- phosphoadenosine-5'-phosphosulfate + a reduced thioredoxin → 2 H+ + sulfite + an oxidized thioredoxin + adenosine 3',5'-bisphosphate in the cytoplasm. phosphoadenylyl-sulfate reductase (thioredoxin) (EC 1.8.4.8), encoded by METBU_RS0108185.

glutathione biosynthesis
- ATP + L-glutamate + L-cysteine → H+ + phosphate + ADP + L-gamma-glutamylcysteine in the cytoplasm. glutamate--cysteine ligase (EC 6.3.2.2), encoded by METBU_RS0108180.
- ATP + glycine + L-gamma-glutamylcysteine → H+ + phosphate + ADP + glutathione in the cytoplasm. glutathione synthetase (EC 6.3.2.3), encoded by METBU_RS0116475.

GLUTSYN-PWY, GLUTAMINEFUM-PWY
- NADP+ + 2 L-glutamate ⇌ H+ + NADPH + 2-oxoglutarate + L-glutamine in the cytoplasm. glutamate synthase (nadph) (EC 1.4.1.13), encoded by METBU_RS0109780.

SAM-PWY, METHIONINE-DEG1-PWY
- H2O + ATP + L-methionine → phosphate + diphosphate + S-adenosyl-L-methionine in the cytoplasm. methionine adenosyltransferase (EC 2.5.1.6), encoded by METBU_RS0114850.

L-methionine degradation I (to L-homocysteine)
- H2O + S-adenosyl-L-homocysteine → L-homocysteine + adenosine in the cytoplasm. adenosylhomocysteinase (EC 3.3.1.1), encoded by (METBU_RS0110750) or (METBU_RS0114845).

PWY-6519, PWY-6578
- H+ + L-alanine + pimeloyl-CoA → CO2 + CoA + 7-keto-8-aminopelargonate in the cytoplasm. 8-amino-7-oxononanoate synthase (EC 2.3.1.47), encoded by METBU_RS0101145.

PWY-5480, PWY-6587
- NAD+ + CoA + acetaldehyde ⇌ NADH + H+ + acetyl-CoA in the cytoplasm. acetaldehyde:nad+ oxidoreductase (coa-acetylating) (EC 1.2.1.10), no gene assigned.

adenine salvage
- 5-phospho-alpha-D-ribose 1-diphosphate + adenine → AMP + diphosphate in the cytoplasm. adenine phosphoribosyltransferase (EC 2.4.2.7), encoded by METBU_RS0122425.

adenine and adenosine salvage VI
- ATP + adenosine → H+ + AMP + ADP in the cytoplasm. adenosine kinase (EC 2.7.1.20), encoded by METBU_RS0105915.

PPGPPMET-PWY, PWY-6125
- ATP + GDP → ADP + GTP in the cytoplasm. nucleoside-diphosphate kinase (atp:gdp) (EC 2.7.4.6), encoded by METBU_RS0118170.

PWY-6125, PWY-7221
- ATP + GMP → ADP + GDP in the cytoplasm. guanylate kinase (gmp:atp) (EC 2.7.4.8), encoded by METBU_RS0112990.

PWY-6613, PWY-6121
- 10-formyl-tetrahydrofolate + 5-phospho-ribosyl-glycineamide → H+ + tetrahydrofolate + 5'-phosphoribosyl-N-formylglycineamide in the cytoplasm. phosphoribosylglycinamide formyltransferase (EC 2.1.2.2), encoded by METBU_RS0109220.

L-leucine biosynthesis
- L-glutamate + 4-methyl-2-oxopentanoate → 2-oxoglutarate + L-leucine in the cytoplasm. branched-chain-amino-acid transaminase (glutamate forming) (EC 2.6.1.42), encoded by METBU_RS0108245.
- H2O + acetyl-CoA + 3-methyl-2-oxobutanoate → H+ + CoA + (2S)-2-isopropylmalate in the cytoplasm. 2-isopropylmalate synthase (EC 2.3.3.13), encoded by METBU_RS0111245.

butanol and isobutanol biosynthesis (engineered)
- NAD+ + (2R,3S)-3-isopropylmalate ⇌ NADH + CO2 + 4-methyl-2-oxopentanoate in the cytoplasm. 3-isopropylmalate dehydrogenase (EC 1.1.1.85), encoded by METBU_RS0103250.

VALSYN-PWY, LEUSYN-PWY
- L-glutamate + 3-methyl-2-oxobutanoate → 2-oxoglutarate + L-valine in the cytoplasm. branched-chain-amino-acid transaminase (valine forming) (EC 2.6.1.42), encoded by METBU_RS0108245.

beta-alanine biosynthesis III
- H+ + L-aspartate → CO2 + beta-alanine in the cytoplasm. aspartate 1-decarboxylase (EC 4.1.1.11), encoded by METBU_RS0112055.

1CMET2-PWY, PWY0-166
- 5,10-methylenetetrahydrofolate + dUMP → dTMP + 7,8-dihydrofolate in the cytoplasm. thymidylate synthase (EC 2.1.1.45), encoded by METBU_RS0115275.

1CMET2-PWY, PWY-6614
- H+ + NADPH + 7,8-dihydrofolate → NADP+ + tetrahydrofolate in the cytoplasm. dihydrofolate reductase (EC 1.5.1.3), encoded by METBU_RS0116120.

3-dehydroquinate biosynthesis I
- H2O + D-erythrose 4-phosphate + phosphoenolpyruvate → phosphate + 3-deoxy-D-arabino-heptulosonate-7-phosphate in the cytoplasm. phospho-2-dehydro-3-deoxyheptonate aldolase (EC 2.5.1.54), encoded by METBU_RS0114475.
- 3-deoxy-D-arabino-heptulosonate-7-phosphate → phosphate + 3-dehydroquinate in the cytoplasm. 3-dehydroquinate synthase (EC 4.2.3.4), encoded by METBU_RS0110810.

PHESYN, TYRSYN
- chorismate → prephenate in the cytoplasm. chorismate mutase (EC 5.4.99.5), no gene assigned.

L-tyrosine biosynthesis I
- NAD+ + prephenate → NADH + CO2 + 4-hydroxyphenylpyruvate in the cytoplasm. prephenate dehydrogenase (EC 1.3.1.12), encoded by METBU_RS0100900.
- L-glutamate + 4-hydroxyphenylpyruvate → 2-oxoglutarate + L-tyrosine in the cytoplasm. aromatic-amino-acid transaminase (EC 2.6.1.57), no gene assigned.

L-phenylalanine biosynthesis I
- H+ + prephenate → H2O + CO2 + 2-oxo-3-phenylpropanoate in the cytoplasm. prephenate dehydratase (EC 4.2.1.51), encoded by METBU_RS0100890.
- L-glutamate + 2-oxo-3-phenylpropanoate → 2-oxoglutarate + L-phenylalanine in the cytoplasm. aspartate aminotransferase (lphe forming) (EC 2.6.1.1), no gene assigned.

4-aminobenzoate biosynthesis
- L-glutamine + chorismate → L-glutamate + 4-amino-4-deoxychorismate in the cytoplasm. aminodeoxychorismate synthase (EC 2.6.1.85), encoded by METBU_RS0102770.
- 4-amino-4-deoxychorismate → H+ + pyruvate + 4-aminobenzoate in the cytoplasm. aminodeoxychorismate lyase (EC 4.1.3.38), encoded by METBU_RS0104950.

tetrahydrofolate biosynthesis
- 6-hydroxymethyl-dihydropterin diphosphate + 4-aminobenzoate → diphosphate + 7,8-dihydropteroate in the cytoplasm. dihydropteroate synthase (EC 2.5.1.15), encoded by METBU_RS0103050.

PWY-6614, 1CMET2-PWY
- ATP + L-glutamate + 7,8-dihydropteroate → H+ + phosphate + ADP + 7,8-dihydrofolate in the cytoplasm. dihydrofolate synthase (EC 6.3.2.12), encoded by METBU_RS0102135.

N10-formyl-tetrahydrofolate biosynthesis
- NADH + H+ + 5,10-methylenetetrahydrofolate → NAD+ + 5-methyl-tetrahydrofolate in the cytoplasm. methylenetetrahydrofolate reductase (nad(p)h) (EC 1.5.1.20), encoded by METBU_RS0114840.

HOMOSER-METSYN-PWY, 1CMET2-PWY
- L-homocysteine + 5-methyl-tetrahydrofolate → tetrahydrofolate + L-methionine in the cytoplasm. methionine synthase (EC 2.1.1.13), encoded by METBU_RS0118285.

L-asparagine biosynthesis II
- ATP + ammonia + L-aspartate → AMP + diphosphate + L-asparagine in the cytoplasm. asparagine synthetase (EC 6.3.1.1), encoded by (METBU_RS0108475) or (METBU_RS0103890) or (METBU_RS0108340).

L-lysine degradation VI
- NADH + H+ + L-2-aminoadipate → 2 H2O + NAD+ + (S)-2,3,4,5-tetrahydropiperidine-2-carboxylate in the cytoplasm. tetrahydropiperidine-2-carboxylate dehydrogenase (EC 1.2.1.-), no gene assigned.

L-lysine degradation IX
- (S)-2-amino-6-oxohexanoate ⇌ H2O + H+ + (S)-2,3,4,5-tetrahydropiperidine-2-carboxylate in the cytoplasm. 2-amino-6-oxohexanoate dehydratase (spontaneous), no gene assigned.

L-lysine biosynthesis IV
- H+ + NADPH + L-glutamate + (S)-2-amino-6-oxohexanoate → H2O + NADP+ + L-saccharopine in the cytoplasm. saccharopine dehydrogenase (nadp, lglu forming) (EC 1.5.1.10), no gene assigned.
- H2O + NAD+ + L-saccharopine → NADH + H+ + 2-oxoglutarate + L-lysine in the cytoplasm. saccharopine dehydrogenase (nad, llys forming) (EC 1.5.1.7), no gene assigned.

RIBOSYN2-PWY, PWY-5523
- ATP + riboflavin → H+ + ADP + FMN in the cytoplasm. riboflavin kinase (EC 2.7.1.26), encoded by METBU_RS0118475.

5,6-dimethylbenzimidazole biosynthesis I (aerobic)
- NADH + 2 H+ + FMN → NAD+ + FMNH2 in the cytoplasm. fmn reductase (nad(p)h) (EC 1.5.1.39), no gene assigned.
- oxygen + NADH + H+ + FMNH2 → NAD+ + D-erythrose 4-phosphate + dialurate + 5,6-dimethylbenzimidazole in the cytoplasm. 5,6-dimethylbenzimidazole synthase (EC 1.13.11.79), no gene assigned.

PYRIDNUCSAL-PWY, PYRIDNUCSYN-PWY
- H+ + ATP + beta-nicotinate D-ribonucleotide → diphosphate + nicotinate adenine dinucleotide in the cytoplasm. nicotinate-nucleotide adenylyltransferase (EC 2.7.7.18), encoded by METBU_RS0101560.
- H2O + ATP + L-glutamine + nicotinate adenine dinucleotide → NAD+ + H+ + AMP + diphosphate + L-glutamate in the cytoplasm. nad synthase (glutamine-hydrolysing) (EC 6.3.5.1), encoded by METBU_RS0108040.

tetrapyrrole biosynthesis II (from glycine)
- H+ + glycine + succinyl-CoA → CO2 + CoA + 5-amino-levulinate in the cytoplasm. 5-aminolevulinate synthase (EC 2.3.1.37), no gene assigned.

HEME-BIOSYNTHESIS-II, HEMESYN2-PWY, PWY0-1415
- 4 H+ + uroporphyrinogen-III → 4 CO2 + coproporphyrinogen III in the cytoplasm. uroporphyrinogen decarboxylase (EC 4.1.1.37), encoded by (METBU_RS0101925) or (METBU_RS0110800).
- protoporphyrin IX + Fe2+ → 2 H+ + protoheme IX in the cytoplasm. ferrochelatase (EC 4.99.1.1), encoded by METBU_RS0113295.

HEME-BIOSYNTHESIS-II, PWY0-1415
- oxygen + 2 H+ + coproporphyrinogen III → 2 H2O + 2 CO2 + protoporphyrinogen IX in the cytoplasm. coproporphyrinogen oxidase (EC 1.3.3.3), encoded by METBU_RS0118775.
- 3 oxygen + protoporphyrinogen IX → 3 hydrogen peroxide + protoporphyrin IX in the cytoplasm. protoporphyrinogen oxidase (EC 1.3.3.4), no gene assigned.

superoxide radicals degradation
- 2 hydrogen peroxide → oxygen + 2 H2O in the cytoplasm. catalase (EC 1.11.1.6), encoded by METBU_RS0100525.

cardiolipin biosynthesis I
- sn-glycerol-3-phosphate + CDP-1,2-dipalmitoylglycerol → H+ + CMP + phosphatidylglycerol in the cytoplasm. cdp-diacylglycerol glycerol-3-phosphate 3-phosphatidyltransferase (EC 2.7.8.5), no gene assigned.

phosphatidylethanolamine biosynthesis I
- L-serine + CDP-1,2-dipalmitoylglycerol → 2 H+ + CMP + 1,2-dipalmitoyl-phosphatidylserine in the cytoplasm. cdp-diacylglycerol serine o-phosphatidyltransferase (EC 2.7.8.8), encoded by (METBU_RS24005) or (METBU_RS0111255) or (METBU_RS0113790).
- H+ + 1,2-dipalmitoyl-phosphatidylserine → CO2 + phosphatidylethanolamine in the cytoplasm. phosphatidylserine decarboxylase (EC 4.1.1.65), encoded by METBU_RS0102995.

gluconeogenesis III
- H2O + CO2 + ATP + pyruvate → 2 H+ + phosphate + ADP + oxaloacetate in the cytoplasm. pyruvate carboxylase (EC 6.4.1.1), no gene assigned.

NAD phosphorylation and dephosphorylation
- H2O + NADP+ ⇌ NAD+ + phosphate in the cytoplasm. nadp phosphatase (EC 3.1.3.1), no gene assigned.
- NAD+ + NADPH ⇌ NADH + NADP+ in the cytoplasm. nad(p) transhydrogenase (EC 1.6.1.2, 1.6.1.3), encoded by (METBU_RS0106870) or (METBU_RS0106875).

PWY-5481, P124-PWY
- NADH + H+ + pyruvate → NAD+ + lactate in the cytoplasm. lac dehydrogenase (EC 1.1.1.27), no gene assigned.

methanol oxidation to formaldehyde II
- NAD+ + methanol → formaldehyde + NADH + H+ in the cytoplasm. methanol dehydrogenase (EC 1.1.1.244), no gene assigned.